Galactose metabolism in Lacticaseibacillus paracasei subsp. paracasei 8700:2
Subsystem of Lactobacillus paracasei subsp. paracasei 8700:2 (Tjmoutinho/Lactobacillus), a genome-scale metabolic model of Lacticaseibacillus paracasei subsp. paracasei 8700:2. It holds 16 reactions and 24 genes.
The model file names no subsystems; reactions are grouped by the subsystem or pathway that their identifiers have in BiGG, VMH, KEGG or MetaCyc, so a group may be only a fragment of its pathway.

- D-Galactonate -> H2O + 2-Dehydro-3-deoxy-D-galactonate in the cytosol. D-Galactonate hydro-lyase (EC 4.2.1.6), encoded by 537973_._8_._peg_._1466 or 537973_._8_._peg_._1466.
- UDP-glucose <-> UDP-galactose in the cytosol. UDPglucose 4-epimerase (EC 5.1.3.2), encoded by 537973_._8_._peg_._2018 or 537973_._8_._peg_._2601.
- UTP + D-Galactose 1-phosphate <-> PPi + UDP-galactose in the cytosol. UTP:alpha-D-galactose-1-phosphate uridylyltransferase (EC 2.7.7.10), encoded by 537973_._8_._peg_._2602.
- H2O + Stachyose -> Galactose + Melitose in the cytosol. a-galactosidase (stachyose) (EC 3.2.1.22), encoded by 537973_._8_._peg_._2088 or 537973_._8_._peg_._444.
- H2O + Melibiose <-> D-Glucose + Galactose in the cytosol. melibiose galactohydrolase (EC 3.2.1.22), encoded by 537973_._8_._peg_._2088 or 537973_._8_._peg_._444.
- ATP + Galactose <-> ADP + H+ + D-Galactose 1-phosphate in the cytosol. ATP:D-galactose 1-phosphotransferase (EC 2.7.1.6), encoded by 537973_._8_._peg_._2600.
- H2O + Melitose -> Sucrose + Galactose in the cytosol. Raffinose galactohydrolase (EC 3.2.1.22), encoded by 537973_._8_._peg_._2088 or 537973_._8_._peg_._444.
- H2O + Sucrose -> D-Glucose + D-Fructose in the cytosol. sucrose glucohydrolase (EC 3.2.1.10, 3.2.1.20, 3.2.1.48), encoded by (537973_._8_._peg_._1487 or 537973_._8_._peg_._876) or (537973_._8_._peg_._1217 or 537973_._8_._peg_._1477) or (537973_._8_._peg_._1584 or 537973_._8_._peg_._844).
- H2O + Lactose-6-phosphate -> beta-D-Glucose + 6-Phospho-D-galactose in the cytosol. Lactose 6-phosphate 6-phosphogalactohydrolase (EC 3.2.1.85), encoded by 537973_._8_._peg_._2853.
- 6-Phospho-D-galactose <-> D-Tagatose 6-phosphate in the cytosol. D-Galactose 6-phosphate ketol-isomerase (EC 5.3.1.26), encoded by 537973_._8_._peg_._2615 or 537973_._8_._peg_._2614.
- UTP + D-Tagatose 6-phosphate <-> UDP + H+ + D-Tagatose 1,6-biphosphate in the cytosol. UTP:D-Tagatose 6-phosphate 1-phosphotransferase (EC 2.7.1.11), encoded by 537973_._8_._peg_._291.
- CTP + D-Tagatose 6-phosphate <-> H+ + CDP + D-Tagatose 1,6-biphosphate in the cytosol. CTP:D-Tagatose 6-phosphate 1-phosphotransferase (EC 2.7.1.11), encoded by 537973_._8_._peg_._291.
- ATP + D-Tagatose 6-phosphate <-> ADP + H+ + D-Tagatose 1,6-biphosphate in the cytosol. ATP:D-tagatose-6-phosphate 1-phosphotransferase (EC 2.7.1.11, 2.7.1.144, 2.7.1.56), encoded by ((537973_._8_._peg_._1460 or 537973_._8_._peg_._2338 or 537973_._8_._peg_._2612) and 537973_._8_._peg_._164) or 537973_._8_._peg_._150 or 537973_._8_._peg_._291 or 537973_._8_._peg_._2600.
- ITP + D-Tagatose 6-phosphate <-> H+ + IDP + D-Tagatose 1,6-biphosphate in the cytosol. ITP:D-Tagatose 6-phosphate 1-phosphotransferase (EC 2.7.1.11), encoded by 537973_._8_._peg_._291.
- D-Tagatose 1,6-biphosphate <-> Glycerone-phosphate + Glyceraldehyde3-phosphate in the cytosol. D-tagatose 1,6-bisphosphate D-glyceraldehyde-3-phosphate-lyase (glycerone-phosphate-forming) (EC 4.1.2.40), encoded by 537973_._8_._peg_._1099 or 537973_._8_._peg_._2613.
- H2O + Manninotriose -> Galactose + Melibiose in the cytosol. rxn03838 (EC 3.2.1.22), encoded by 537973_._8_._peg_._2088 or 537973_._8_._peg_._444.

Genes: 537973_._8_._peg_._291, 537973_._8_._peg_._1460, 537973_._8_._peg_._2338, 537973_._8_._peg_._2612, 537973_._8_._peg_._164, 537973_._8_._peg_._150, 537973_._8_._peg_._2600, 537973_._8_._peg_._1466, 537973_._8_._peg_._2018, 537973_._8_._peg_._2601, 537973_._8_._peg_._1099, 537973_._8_._peg_._2613, 537973_._8_._peg_._1487, 537973_._8_._peg_._876, 537973_._8_._peg_._1217, 537973_._8_._peg_._1477, 537973_._8_._peg_._1584, 537973_._8_._peg_._844, 537973_._8_._peg_._2615, 537973_._8_._peg_._2614, 537973_._8_._peg_._2088, 537973_._8_._peg_._444, 537973_._8_._peg_._2602, 537973_._8_._peg_._2853